Bile acid biosynthesis in Homo sapiens (part 1 of 2)
Subsystem of blankName (saracardoso/Metabolic_Models), a genome-scale metabolic model of Homo sapiens. It holds 230 reactions and 97 genes.

1. MAR01581, EC 1.14.13.17
   cholesterol + H+ + NADPH + O2 → 7alpha-hydroxycholesterol + H2O + NADP+  (endoplasmic reticulum)
   Genes: CYP7A1
   Evidence: PMID 1591235, 2106520, 7288293 Closed in the default model.

2. MAR01584, EC 1.1.1.181
   7alpha-hydroxycholesterol + NAD+ → 7alpha-hydroxycholest-4-en-3-one + H+ + NADH  (endoplasmic reticulum)
   Genes: HSD3B7 Closed in the default model.

3. MAR01589, EC 1.14.13.95
   7alpha-hydroxycholest-4-en-3-one + H+ + NADPH + O2 → 7alpha,12alpha-dihydroxycholest-4-en-3-one + H2O + NADP+  (endoplasmic reticulum)
   Genes: CYP8B1
   Evidence: PMID 1591235, 6806291 Closed in the default model.

4. MAR01590, EC 1.14.13.95
   7alpha-hydroxycholest-4-en-3-one + H+ + NADH + O2 → 7alpha,12alpha-dihydroxycholest-4-en-3-one + H2O + NAD+  (endoplasmic reticulum)
   Genes: CYP8B1 Closed in the default model.

5. Cholest-5-Ene-3Beta, 7Alpha-Diol:NAD+ 3-Oxidoreductase Bile Acid Biosynthesis (MAR02184), EC 1.1.1.181
   25-hydroxycholesterol + NADP+ ⇌ 7alpha-hydroxycholest-4-en-3-one + H+ + NADPH  (endoplasmic reticulum)
   Genes: HSD3B7
   Evidence: PMID 12679481

6. MAR01585, EC 1.1.1.181
   7alpha-hydroxycholesterol + NADP+ → 7alpha-hydroxycholest-4-en-3-one + H+ + NADPH  (endoplasmic reticulum)
   Genes: HSD3B7
   Evidence: PMID 12679481 Closed in the default model.

7. MAR01595, EC 1.3.1.3, 1.3.99.6
   7alpha,12alpha-dihydroxycholest-4-en-3-one + H+ + NADPH → 7alpha,12alpha-dihydroxy-5beta-cholestan-3-one + NADP+  (cytosol)
   Genes: AKR1D1
   Evidence: PMID 7508385 Closed in the default model.

8. MAR01598, EC 1.1.1.50
   7alpha,12alpha-dihydroxy-5beta-cholestan-3-one + H+ + NADH → 5beta-cholestan-3alpha,7alpha,12alpha-triol + NAD+  (cytosol)
   Genes: AKR1C4
   Evidence: PMID 1591235, 3459552 Closed in the default model.

9. MAR01604, EC 1.14.13.15
   5beta-cholestan-3alpha,7alpha,12alpha-triol + H+ + NADPH + O2 → 5beta-cholestane-3alpha,7alpha,12alpha,26-tetrol + H2O + NADP+  (cytosol)
   Genes: CYP27A1
   Evidence: PMID 1591235, 271969, 4026854, 7077149

10. MAR01608, EC 1.14.13.15
   5beta-cholestane-3alpha,7alpha,12alpha,26-tetrol + NAD+ → 3alpha,7alpha,12alpha-trihydroxy-5beta-cholestan-26-al + H+ + NADH  (cytosol)
   Genes: CYP27A1
   Evidence: PMID 1591235, 6338006

11. MAR01611, EC 1.14.13.15
   3alpha,7alpha,12alpha-trihydroxy-5beta-cholestan-26-al + H2O + NAD+ → 3alpha,7alpha,12alpha-trihydroxy-5beta-cholestanate + 2 H+ + NADH  (cytosol)
   Genes: CYP27A1
   Evidence: PMID 1591235, 5723340, 5914340

12. MAR01627, EC 6.2.1.7
   3alpha,7alpha,12alpha-trihydroxy-5beta-cholestanate + ATP + CoA → 25(R)THCA-CoA + AMP + PPi  (cytosol)
   Genes: SLC27A5 or SLC27A2
   Evidence: PMID 10479480, 10749848, 11980911

13. RE2626C (MAR03210)
   H2O + NADP+ + 3alpha,7alpha,12alpha-trihydroxy-5beta-cholestan-27-al ⇌ 3alpha,7alpha,12alpha-trihydroxy-5beta-cholestanate + 2 H+ + NADPH  (cytosol)
   Evidence: PMID 9210654, 9660774

14. Aldehyde Dehydrogenase (NAD+) (MAR03815), EC 1.2.1.3
   3alpha,7alpha,12alpha-trihydroxy-5beta-cholestanate + 2 H+ + NADH → H2O + NAD+ + 3alpha,7alpha,12alpha-trihydroxy-5beta-cholestan-27-al  (cytosol)
   Genes: ALDH3A1 or ALDH9A1
   Evidence: PMID 1591235 Closed in the default model.

15. RE3252C (MAR03774)
   5beta-cholestane-3alpha,7alpha,12alpha,27,27-pentaol ⇌ H2O + 3alpha,7alpha,12alpha-trihydroxy-5beta-cholestan-27-al  (cytosol)
   Evidence: PMID 9210654, 9660774

16. MAR01803, EC 1.14.13.15
   3alpha,7alpha,12alpha-trihydroxy-5beta-cholestan-26-al + H+ + NADH ⇌ 5beta-cholestane-3alpha,7alpha,12alpha,27-tetraol + NAD+  (cytosol)
   Genes: CYP27A1
   Evidence: PMID 9660774

17. MAR01804, EC 1.14.13.-
   5beta-cholestane-3alpha,7alpha,12alpha,27-tetraol + H+ + NADPH + O2 → 5beta-cholestane-3alpha,7alpha,12alpha,27,27-pentaol + H2O + NADP+  (cytosol)
   Genes: CYP2E1 or CYP27A1
   Evidence: PMID 9210654, 9660774

18. RE3251C (MAR03766)
   5beta-cholestane-3alpha,7alpha,12alpha,26-tetrol + H+ + NADPH + O2 → 5beta-cholestane-3alpha,7alpha,12alpha,27,27-pentaol + H2O + NADP+  (cytosol)
   Evidence: PMID 9210654, 9660774 Closed in the default model.

19. MAR01599, EC 1.1.1.50, 1.1.1.213
   7alpha,12alpha-dihydroxy-5beta-cholestan-3-one + H+ + NADPH → 5beta-cholestan-3alpha,7alpha,12alpha-triol + NADP+  (cytosol)
   Genes: AKR1C2 or AKR1C1 or AKR1C3 or AKR1C4
   Evidence: PMID 1591235, 3459552 Closed in the default model.

20. MAR01605, EC 1.14.13.15
   5beta-cholestan-3alpha,7alpha,12alpha-triol + H+ + NADPH + O2 → 5beta-cholestane-3alpha,7alpha,12alpha,26-tetrol + H2O + NADP+  (mitochondria)
   Genes: CYP27A1
   Evidence: PMID 1708392, 2019602, 9660774

21. MAR01609, EC 1.14.13.15
   5beta-cholestane-3alpha,7alpha,12alpha,26-tetrol + NAD+ → 3alpha,7alpha,12alpha-trihydroxy-5beta-cholestan-26-al + H+ + NADH  (mitochondria)
   Genes: CYP27A1

22. MAR01613, EC 1.14.13.15
   3alpha,7alpha,12alpha-trihydroxy-5beta-cholestan-26-al + NADH + O2 → 3alpha,7alpha,12alpha-trihydroxy-5beta-cholestanate + H2O + NAD+  (mitochondria)
   Genes: CYP27A1

23. RE2626M (MAR03214)
   3alpha,7alpha,12alpha-trihydroxy-5beta-cholestan-27-al + H2O + NADP+ ⇌ 3alpha,7alpha,12alpha-trihydroxy-5beta-cholestanate + 2 H+ + NADPH  (mitochondria)
   Genes: CYP27A1
   Evidence: PMID 9210654, 9660774

24. Aldehyde Dehydrogenase (NAD+) (MAR03817), EC 1.2.1.3
   3alpha,7alpha,12alpha-trihydroxy-5beta-cholestanate + 2 H+ + NADH → 3alpha,7alpha,12alpha-trihydroxy-5beta-cholestan-27-al + H2O + NAD+  (mitochondria)
   Genes: ALDH2 or ALDH1B1 or ALDH7A1
   Evidence: PMID 1591235

25. MAR01806, EC 1.14.13.15
   3alpha,7alpha,12alpha-trihydroxy-5beta-cholestan-27-al + H+ + NADH ⇌ 5beta-cholestane-3alpha,7alpha,12alpha,27-tetraol + NAD+  (mitochondria)
   Genes: CYP27A1
   Evidence: PMID 9660774

26. MAR01802, EC 1.14.13.-
   5beta-cholestan-3alpha,7alpha,12alpha-triol + H+ + NADPH + O2 ⇌ 5beta-cholestane-3alpha,7alpha,12alpha,27-tetraol + H2O + NADP+  (mitochondria)
   Genes: CYP2E1 or CYP27A1
   Evidence: PMID 9660774, 9660774, 9210654

27. MAR01805, EC 1.14.13.-
   5beta-cholestane-3alpha,7alpha,12alpha,27-tetraol + H+ + NADPH + O2 → 5beta-cholestane-3alpha,7alpha,12alpha,27,27-pentaol + H2O + NADP+  (mitochondria)
   Genes: CYP2E1 or CYP27A1
   Evidence: PMID 9210654, 9660774 Closed in the default model.

28. MAR01807, EC 1.14.13.15
   3alpha,7alpha,12alpha-trihydroxy-5beta-cholestan-27-al + H2O ⇌ 5beta-cholestane-3alpha,7alpha,12alpha,27,27-pentaol  (mitochondria)
   Genes: CYP27A1
   Evidence: PMID 9210654, 9660774

29. RE2625M (MAR03209), EC 1.14.13.67
   5beta-cholestane-3alpha,7alpha,12alpha,26-tetrol + NAD+ ⇌ 3alpha,7alpha,12alpha-trihydroxy-5beta-cholestan-27-al + H+ + NADH  (mitochondria)
   Genes: CYP27A1
   Evidence: PMID 9660774

30. MAR01614, EC 1.14.13.15
   3alpha,7alpha,12alpha-trihydroxy-5beta-cholestan-26-al + NADPH + O2 → 3alpha,7alpha,12alpha-trihydroxy-5beta-cholestanate + H2O + NADP+  (mitochondria)
   Genes: CYP27A1
   Evidence: PMID 1708392, 9660774

31. MAR01610, EC 1.14.13.15
   5beta-cholestane-3alpha,7alpha,12alpha,26-tetrol + NADP+ → 3alpha,7alpha,12alpha-trihydroxy-5beta-cholestan-26-al + H+ + NADPH  (mitochondria)
   Genes: CYP27A1
   Evidence: PMID 1708392, 9660774

32. RE3251M (MAR03768)
   5beta-cholestane-3alpha,7alpha,12alpha,26-tetrol + H+ + NADPH + O2 → 5beta-cholestane-3alpha,7alpha,12alpha,27,27-pentaol + H2O + NADP+  (mitochondria)
   Genes: CYP27A1
   Evidence: PMID 9210654, 9660774

33. MAR01624, EC 6.2.1.7
   3alpha,7alpha,12alpha-trihydroxy-5beta-cholestanate + ATP + CoA → 25(R)THCA-CoA + AMP + PPi  (endoplasmic reticulum)
   Genes: SLC27A5 or SLC27A2
   Evidence: PMID 10198260, 3183523, 8301225 Closed in the default model.

34. MAR01625, EC 6.2.1.7
   3alpha,7alpha,12alpha-trihydroxy-5beta-cholestanate + ATP + CoA → 25(R)THCA-CoA + AMP + PPi  (peroxisome)
   Genes: SLC27A5 or SLC27A2 Closed in the default model.

35. MAR01632, EC 5.1.99.4
   25(R)THCA-CoA → 25(S)THCA-CoA  (peroxisome)
   Genes: AMACR
   Evidence: PMID 11864182, 11060344, 10709654, 11060344, 11060344 Closed in the default model.

36. MAR01638, EC 1.3.3.6, 1.17.99.-
   25(S)THCA-CoA + FADH2 + O2 → 3alpha,7alpha,12alpha-trihydroxy-5beta-cholest-24-enoyl-CoA + FAD + 2 H2O  (peroxisome)
   Genes: ACOX3 or ACOX1 Closed in the default model.

37. MAR01642, EC 4.2.1.107
   3alpha,7alpha,12alpha-trihydroxy-5beta-cholest-24-enoyl-CoA + H2O → (24R,25R)3alpha,7alpha,12alpha,24-tetrahydroxy-5beta-cholestanoyl-CoA  (peroxisome)
   Genes: ACAA1 and EHHADH and HSD17B4
   Evidence: PMID 8902629 Closed in the default model.

38. MAR01646, EC 1.1.1.35, 1.1.1.211
   (24R,25R)3alpha,7alpha,12alpha,24-tetrahydroxy-5beta-cholestanoyl-CoA + NAD+ → 3alpha,7alpha,12alpha-trihydroxy-5beta-24-oxocholestanoyl-CoA + H+ + NADH  (peroxisome)
   Genes: ACAA1 and EHHADH and HSD17B4
   Evidence: PMID 11330072

39. MAR01652, EC 2.3.1.176, 2.3.1.16
   3alpha,7alpha,12alpha-trihydroxy-5beta-24-oxocholestanoyl-CoA + CoA → choloyl-CoA + propanoyl-CoA  (peroxisome)
   Genes: ACAA1 or SCP2 or MYO5B
   Evidence: PMID 1121274, 11356164, 6378901

40. MAR01663, EC 3.1.2.27
   choloyl-CoA + H2O → cholate + CoA + H+  (peroxisome)
   Genes: ACOT8
   Evidence: PMID 11454857, 10944470, 10817395, 11673457

41. MAR01667, EC 2.3.1.65
   choloyl-CoA + taurine → CoA + taurocholate  (peroxisome)
   Genes: BAAT
   Evidence: PMID 10884298, 12239217, 12543708, 15026425, 3741411, 6884990

42. Bile Acid Coenzyme A: Amino Acid N-Acyltransferase (MAR00083), EC 2.3.1.65
   choloyl-CoA + glycine → CoA + glycocholate  (peroxisome)
   Genes: BAAT Closed in the default model.

43. Hydroxysteroid (17-Beta) Dehydrogenase 4 (MAR01458), EC 3.10.1.1
   3alpha,7alpha,12alpha-trihydroxy-5beta-cholest-24-enoyl-CoA + H+ + NADPH + O2 → 3alpha,7alpha,12alpha-trihydroxy-5beta-24-oxocholestanoyl-CoA + H2O + NADP+  (peroxisome)
   Genes: HSD17B4 Closed in the default model.

44. MAR01639, EC 1.3.3.6, 1.17.99.-
   25(S)THCA-CoA + O2 → 3alpha,7alpha,12alpha-trihydroxy-5beta-cholest-24-enoyl-CoA + H2O2  (peroxisome)
   Genes: ACOX3 or ACOX1
   Evidence: PMID 11356170, 8943006 Closed in the default model.

45. MAR01635, EC 5.1.99.4
   25(R)THCA-CoA → 25(S)THCA-CoA  (mitochondria)
   Genes: AMACR
   Evidence: PMID 11864182, 11060344, 10709654, 11060344, 11060344

46. MAR01637, EC 1.3.3.6, 1.17.99.-
   25(S)THCA-CoA + O2 → 3alpha,7alpha,12alpha-trihydroxy-5beta-cholest-24-enoyl-CoA + H2O2  (mitochondria)
   Genes: ACOX3 or ACOX1
   Evidence: PMID 10709654

47. MAR01653, EC 2.3.1.176, 2.3.1.16
   3alpha,7alpha,12alpha-trihydroxy-5beta-24-oxocholestanoyl-CoA + CoA → choloyl-CoA + propanoyl-CoA  (mitochondria)
   Genes: ACAA1 or SCP2 or MYO5B
   Evidence: PMID 1121274, 11356164, 6378901

48. MAR01662, EC 3.1.2.27
   choloyl-CoA + H2O → cholate + CoA + H+  (mitochondria)
   Genes: ACOT8
   Evidence: PMID 11454857, 10944470, 10817395, 11673457

49. MAR03799, EC 3.1.2.2
   H2O + propanoyl-CoA → CoA + H+ + propanoate  (mitochondria)
   Genes: ACOT7 or ACOT2 or BAAT or ACOT4 or ACOT1 or ACOT6
   Evidence: PMID 11013297, 11013297 Closed in the default model.

50. MAR01659
   ATP [cytosol] + choloyl-CoA [cytosol] + H2O [cytosol] → ADP [cytosol] + choloyl-CoA [peroxisome] + H+ [cytosol] + Pi [cytosol]
   Genes: IDH3G or PDZD4 or ABCD1 or SLC6A8 or PNCK or DUSP9 or SSR4 or SRPK3 or BCAP31 or PLXNB3 or L1CAM
   Evidence: PMID 18619829 Closed in the default model.

51. MAR01660, EC 3.1.2.27
   choloyl-CoA + H2O → cholate + CoA + H+  (cytosol)
   Genes: ACOT8
   Evidence: PMID 10884298

52. MAR01830, EC 1.14.13.17
   cholate + H2O + NADP+ → 3alpha,12alpha-dihydroxy-5beta-cholanate + H+ + NADPH + O2  (cytosol)
   Genes: CYP7A1
   Evidence: PMID 12393855, 11344576

53. MAR01832, EC 6.2.1.7
   3alpha,12alpha-dihydroxy-5beta-cholanate + ATP + CoA ⇌ AMP + deoxycholoyl-CoA + PPi  (cytosol)
   Genes: SLC27A5 or SLC27A2
   Evidence: PMID 6639941

54. MAR01835, EC 2.3.1.65
   CoA + H+ + taurodeoxycholate ⇌ deoxycholoyl-CoA + taurine  (cytosol)
   Genes: BAAT
   Evidence: PMID 11980911, 11980911, 10884298

55. MAR10069
   deoxycholoyl-CoA + glycine → CoA + glycodeoxycholate  (cytosol) Closed in the default model.

56. Glycodeoxycholic acid sulfotransferase (MAR12242), EC 2.8.2.14
   glycodeoxycholate + PAPS → H+ + PAP + Glycodeoxycholic acid 3-sulfate  (cytosol)
   Genes: SULT2A1
   Evidence: PMID 16949895, 19131563, 25210150 Closed in the default model.

57. MAR01843, EC 2.8.2.14
   PAPS + taurolithocholate ⇌ H+ + PAP + sulfotaurolithocholate  (cytosol)
   Genes: SULT2A1

58. MAR01668, EC 2.3.1.65
   choloyl-CoA + taurine → CoA + taurocholate  (cytosol)
   Genes: BAAT
   Evidence: PMID 10884298, 12239217, 12543708, 15026425, 3741411, 6884990 Closed in the default model.

59. Taurocholic acid sulfotransferase (MAR12286), EC 2.8.2.14
   PAPS + taurocholate → H+ + PAP + Taurocholic acid 3-sulfate  (cytosol)
   Genes: SULT2A1
   Evidence: PMID 16949895, 19131563, 25210150 Closed in the default model.

60. MAR01723, EC 2.3.1.65
   chenodeoxycholoyl-CoA + taurine → CoA + taurochenodeoxycholate  (cytosol)
   Genes: BAAT
   Evidence: PMID 12810727, 6884990 Closed in the default model.

61. Taurochenodeoxycholic acid 6alpha-hydroxylase (MAR12289), EC 1.14.13.97
   NADPH + O2 + taurochenodeoxycholate → H2O + NADP+ + Taurohyocholic acid; N-(3alpha,6alpha,7alpha-Trihydroxy-5beta-cholan-24-oyl)taurine  (cytosol)
   Genes: CYP3A4
   Evidence: PMID 10216279, 17263554 Closed in the default model.

62. Taurochenodeoxycholic acid sulfotransferase (MAR12290), EC 2.8.2.14
   PAPS + taurochenodeoxycholate → H+ + PAP + Taurochenodeoxycholic acid 3-sulfate  (cytosol)
   Genes: SULT2A1
   Evidence: PMID 16949895, 19131563, 25210150 Closed in the default model.

63. MAR01841, EC 6.2.1.-, 2.3.1.65
   AMP + H+ + PPi + taurolithocholate ⇌ ATP + lithocholate + taurine  (cytosol)
   Genes: BAAT
   Evidence: PMID 11980911, 11980911

64. MAR01838, EC 1.14.13.97
   2 H+ + lithocholate + NADPH + O2 → H2O + hyodeoxycholate + NADP+  (cytosol)
   Genes: CYP3A4 Closed in the default model.

65. UDP-Glucuronosyltransferase (UGT) cytosolic (hyodeoxycholic acid) (MAR12254), EC 2.4.1.17
   hyodeoxycholate + UDP-glucuronate → H+ + UDP + Hyodeoxycholic acid-24glucuronide, HDCA-24G  (cytosol)
   Genes: UGT2A3 or UGT2A1 or UGT1A3
   Evidence: PMID 10529008, 8244999, 21995321, 23756265 Closed in the default model.

66. UDP-Glucuronosyltransferase (UGT) cytosolic (hyodeoxycholic acid) (MAR12258), EC 2.4.1.17
   hyodeoxycholate + UDP-glucuronate → H+ + UDP + Hyodeoxycholic acid-6glucuronide, HDCA-6G  (cytosol)
   Genes: UGT2A3 or UGT2B4 or UGT2B7 or UGT2A1
   Evidence: PMID 10529008, 8244999, 23756265 Closed in the default model.

67. MAR10121, EC 6.2.1.7
   ATP + CoA + hyodeoxycholate → AMP + H+ + PPi + hyodeoxycholoyl-CoA  (cytosol) Closed in the default model.

68. MAR10122
   H2O + hyodeoxycholoyl-CoA → CoA + hyodeoxycholate  (cytosol) Closed in the default model.

69. MAR10123
   taurine + hyodeoxycholoyl-CoA → CoA + H+ + tauro-hyodeoxycholic acid  (cytosol) Closed in the default model.

70. MAR10124
   glycine + hyodeoxycholoyl-CoA → CoA + H+ + glycohyodeoxycholic acid  (cytosol) Closed in the default model.

71. MAR01839, EC 1.14.13.95
   H+ + lithocholate + NADPH + O2 → 3alpha,12alpha-dihydroxy-5beta-cholanate + H2O + NADP+  (cytosol)
   Genes: CYP8B1
   Evidence: PMID 11980911 Closed in the default model.

72. MAR01834, EC 3.5.1.24
   3alpha,12alpha-dihydroxy-5beta-cholanate + glycine + H+ → glycodeoxycholate + H2O  (cytosol) Closed in the default model.

73. 3-dehydro-deoxycholic acid formation (MAR12154), EC 1.14.13.97
   3alpha,12alpha-dihydroxy-5beta-cholanate + H+ + NADPH + O2 → 2 H2O + NADP+ + 3-dehydro-Deoxycholate  (cytosol)
   Genes: CYP3A4
   Evidence: PMID 15708356, 17263554 Closed in the default model.

74. UDP-Glucuronosyltransferase (UGT) cytosolic (deoxycholic acid) (MAR12187), EC 2.4.1.17
   3alpha,12alpha-dihydroxy-5beta-cholanate + UDP-glucuronate → UDP + Deoxycholic acid-24glucuronide, CDA-24G  (cytosol)
   Genes: UGT2B7 or UGT2A1
   Evidence: PMID 23756265, 21995321 Closed in the default model.

75. UDP-Glucuronosyltransferase (UGT) cytosolic (deoxycholic acid) (MAR12191), EC 2.4.1.17
   3alpha,12alpha-dihydroxy-5beta-cholanate + UDP-glucuronate → UDP + Deoxycholic acid-3glucuronide, CDA-3G  (cytosol)
   Genes: UGT2B7 or UGT2A1
   Evidence: PMID 23756265, 21995321 Closed in the default model.

76. Deoxycholic acid sulfotransferase (MAR12197), EC 2.8.2.14
   3alpha,12alpha-dihydroxy-5beta-cholanate + PAPS → H+ + PAP + Deoxycholic acid 3-sulfate  (cytosol)
   Genes: SULT2A1
   Evidence: PMID 16949895, 19131563, 25210150 Closed in the default model.

77. MAR01844, EC 6.2.1.-, 2.3.1.65
   AMP + glycolithocholate + H+ + PPi ⇌ ATP + glycine + lithocholate  (cytosol)
   Genes: BAAT
   Evidence: PMID 11980911, 11980911

78. MAR01670, EC 2.3.1.65
   choloyl-CoA + glycine → CoA + glycocholate  (cytosol)
   Genes: BAAT
   Evidence: PMID 10884298, 12239217, 12543708, 15026425, 3741411, 6884990

79. Glycocholic acid sulfotransferase (MAR12236), EC 2.8.2.14
   glycocholate + PAPS → H+ + PAP + Glycocholic acid 3-sulfate  (cytosol)
   Genes: SULT2A1
   Evidence: PMID 16949895, 19131563, 25210150 Closed in the default model.

80. MAR01722, EC 2.3.1.65
   chenodeoxycholoyl-CoA + glycine → CoA + glycochenodeoxycholate  (cytosol)
   Genes: BAAT
   Evidence: PMID 12810727, 6884990 Closed in the default model.

81. Glycochenodeoxycholic acid sulfotransferase (MAR12239), EC 2.8.2.14
   glycochenodeoxycholate + PAPS → H+ + PAP + Glycochenodeoxycholic acid 3-sulfate  (cytosol)
   Genes: SULT2A1
   Evidence: PMID 16949895, 19131563, 25210150 Closed in the default model.

82. Formation of Glycoursodeoxycholate (MAR10446)
   glycine + Ursodeoxycholyl Coenzyme A → CoA + glycoursodeoxycholate  (cytosol)
   Genes: BAAT
   Evidence: PMID 11344576, 6631218 Closed in the default model.

83. Transport of Bile Acid, Glycoursodeoxycholate, Active Transport (MAR10452)
   ATP [cytosol] + glycoursodeoxycholate [cytosol] + H2O [cytosol] → ADP [cytosol] + glycoursodeoxycholate [extracellular] + H+ [cytosol] + Pi [cytosol]
   Genes: ABCB11 or ABCC3 or ABCC11
   Evidence: PMID 19498215 Closed in the default model.

84. Glycoursodeoxycholic acid sulfotransferase (MAR12245), EC 2.8.2.14
   glycoursodeoxycholate + PAPS → H+ + PAP + Glycoursodeoxycholic acid 3-sulfate  (cytosol)
   Genes: SULT2A1
   Evidence: PMID 16949895, 19131563, 25210150 Closed in the default model.

85. MAR10108
   glycine + hyocholoyl-CoA → CoA + H+ + glycohyocholic acid  (cytosol)
   Evidence: PMID 12810727, 6884990 Closed in the default model.

86. MAR10114
   glycine + dehydrocholoyl-CoA → CoA + H+ + glycodehydrocholic acid  (cytosol)
   Evidence: PMID 12810727, 6884990 Closed in the default model.

87. MAR10131
   glycine + ursodeoxycholoyl-CoA → CoA + glycoursodeoxycholate  (cytosol)

88. 3-dehydro-lithocholic acid formation (MAR12158), EC 1.14.13.97
   H+ + lithocholate + NADPH + O2 → 2 H2O + NADP+ + 3-dehydro-Lithocholate  (cytosol)
   Genes: CYP3A4
   Evidence: PMID 15708356, 17263554 Closed in the default model.

89. UDP-Glucuronosyltransferase (UGT) cytosolic (lithocholic acid) (MAR12272), EC 2.4.1.17
   lithocholate + UDP-glucuronate → UDP + Lithocholic acid-24glucuronide, CDCA-24G  (cytosol)
   Genes: UGT2A3 or UGT2B7 or UGT2A1 or UGT1A3
   Evidence: PMID 17058234, 23756265, 25210150 Closed in the default model.

90. UDP-Glucuronosyltransferase (UGT) cytosolic (lithocholic acid) (MAR12276), EC 2.4.1.17
   lithocholate + UDP-glucuronate → UDP + Lithocholic acid-3glucuronide, CDCA-3G  (cytosol)
   Genes: UGT2A3 or UGT2B7 or UGT2A1
   Evidence: PMID 17058234, 23756265, 25210150, 16749861, 10529008, 21995321 Closed in the default model.

91. Lithocholic acid sulfotransferase (MAR12282), EC 2.8.2.14
   lithocholate + PAPS → H+ + PAP + Lithocholic acid 3-sulfate  (cytosol)
   Genes: SULT2A1
   Evidence: PMID 16949895, 19131563, 25210150 Closed in the default model.

92. Formation of Tauroursodeoxycholate (MAR10445)
   taurine + Ursodeoxycholyl Coenzyme A → CoA + tauroursodeoxycholate  (cytosol)
   Genes: BAAT
   Evidence: PMID 11344576, 6631218 Closed in the default model.

93. Transport of Bile Acid, Tauroursodeoxycholate, Active Transport (MAR10451)
   ATP [cytosol] + H2O [cytosol] + tauroursodeoxycholate [cytosol] → ADP [cytosol] + H+ [cytosol] + Pi [cytosol] + tauroursodeoxycholate [extracellular]
   Genes: ABCB11 or ABCC3 or ABCC11
   Evidence: PMID 19498215 Closed in the default model.

94. Tauroursodeoxycholic acid sulfotransferase (MAR12299), EC 2.8.2.14
   PAPS + tauroursodeoxycholate → H+ + PAP + Tauroursodeoxycholic acid 3-sulfate  (cytosol)
   Genes: SULT2A1
   Evidence: PMID 16949895, 19131563, 25210150 Closed in the default model.

95. MAR10099
   taurine + omega-muricholoyl-CoA → CoA + H+ + tauro-omega-muricholic acid  (cytosol)
   Evidence: PMID 12810727, 6884990 Closed in the default model.

96. MAR10107
   taurine + hyocholoyl-CoA → CoA + H+ + taurohyocholic acid  (cytosol)
   Evidence: PMID 12810727, 6884990 Closed in the default model.

97. MAR10113
   taurine + dehydrocholoyl-CoA → CoA + H+ + taurodehydrocholic acid  (cytosol)
   Evidence: PMID 12810727, 6884990 Closed in the default model.

98. MAR10130
   taurine + ursodeoxycholoyl-CoA → CoA + tauroursodeoxycholate  (cytosol)

99. 3-dehydrocholic acid formation (MAR12145), EC 1.14.13.97
   cholate + H+ + NADPH + O2 → 2 H2O + NADP+ + 3-Dehydrocholic acid; 3oxo-7alpha,12alpha-Dihydroxy-5beta-cholan-24-oic acid  (cytosol)
   Genes: CYP3A4
   Evidence: PMID 15708356, 17263554 Closed in the default model.

100. UDP-Glucuronosyltransferase (UGT) cytosolic (cholic acid) (MAR12167), EC 2.4.1.17
   cholate + UDP-glucuronate → UDP + Cholic acid-24glucuronide, CA-24G  (cytosol)
   Genes: UGT2A1
   Evidence: PMID 10529008, 8244999, 21995321, 23756265 Closed in the default model.

101. Cholic acid sulfotransferase (MAR12173), EC 2.8.2.14
   cholate + PAPS → H+ + PAP + Cholic acid 3-sulfate  (cytosol)
   Genes: SULT2A1
   Evidence: PMID 16949895, 19131563, 25210150 Closed in the default model.

102. MAR01673, EC 1.3.1.3, 1.3.99.6
   7alpha-hydroxycholest-4-en-3-one + H+ + NADPH → 7alpha-hydroxy-5beta-cholestan-3-one + NADP+  (cytosol)
   Genes: AKR1D1
   Evidence: PMID 7508385

103. MAR01676, EC 1.1.1.213, 1.1.1.50
   7alpha-hydroxy-5beta-cholestan-3-one + H+ + NADPH → 5beta-cholestane-3alpha,7alpha-diol + NADP+  (cytosol)
   Genes: AKR1C2 or AKR1C1 or AKR1C3 or AKR1C4
   Evidence: PMID 1554355, 1591235, 3459552

104. MAR01681, EC 1.14.13.15
   5beta-cholestane-3alpha,7alpha-diol + H+ + NADPH + O2 → 5beta-cholestane-3alpha,7alpha,26-triol + H2O + NADP+  (cytosol)
   Genes: CYP27A1
   Evidence: PMID 1708392, 2019602, 9660774

105. RE1826C (MAR02935), EC 1.1.1.1
   5beta-cholestane-3alpha,7alpha-diol + H+ + NADPH + O2 → H2O + NADP+ + 5beta-cholestane-3alpha,7alpha,27-triol  (cytosol)
   Evidence: PMID 11454857 Closed in the default model.

106. RE1804C (MAR02883), EC 1.5.3.11
   NAD+ + 5beta-cholestane-3alpha,7alpha,27-triol → 3alpha,7alpha-dihydroxy-5beta-cholestan-26-al + H+ + NADH  (cytosol)
   Evidence: PMID 9660774 Closed in the default model.

107. MAR01684, EC 1.1.1.1
   3alpha,7alpha-dihydroxy-5beta-cholestan-26-al + H+ + NADH → 5beta-cholestane-3alpha,7alpha,26-triol + NAD+  (cytosol)
   Genes: ADHFE1 or ADH6 or ADH1A or ADH7 or ADH1B or ADH5 or ADH4 or ADH1C
   Evidence: PMID 5487878, 6338006, 6379302 Closed in the default model.

108. MAR01692, EC 1.2.1.3
   3alpha,7alpha-dihydroxy-5beta-cholestan-26-al + H2O + NAD+ ⇌ 3alpha,7alpha-dihydroxy-5beta-cholestanate + 2 H+ + NADH  (cytosol)
   Genes: ALDH3A2 or ALDH2 or ALDH1B1 or ALDH9A1 or ALDH7A1
   Evidence: PMID 11182138, 8155713, 9538213

109. MAR01697, EC 6.2.1.28, 6.2.1.7
   3alpha,7alpha-dihydroxy-5beta-cholestanate + ATP + CoA → 25(R)DHCA-CoA + AMP + PPi  (cytosol)
   Genes: SLC27A5 or SLC27A2
   Evidence: PMID 10479480, 10749848, 11980911

110. Propionyl Coenzyme A C2-Trimethyltridecanoyltransferase (MAR02941), EC 2.3.1.154
   25(R)DHCA-CoA + CoA + O2 → chenodeoxycholoyl-CoA + H2O + propanoyl-CoA  (cytosol)
   Evidence: PMID 10706581 Closed in the default model.

111. MAR01718, EC 3.1.2.2
   chenodeoxycholoyl-CoA + H2O → chenodiol + CoA + H+  (cytosol)
   Genes: ACOT7 or ACOT2 or BAAT or ACOT4 or ACOT1 or ACOT6
   Evidence: PMID 11673457, 11454857, 10944470, 10817395 Closed in the default model.

112. MAR01726, EC 6.2.1.7
   AMP + chenodeoxycholoyl-CoA + PPi ⇌ ATP + chenodiol + CoA  (cytosol)
   Genes: SLC27A5 or SLC27A2
   Evidence: PMID 10749848, 10884298, 15026425, 438652, 6173037

113. MAR01729, EC 2.8.2.14
   chenodiol + PAPS → H+ + PAP + sulfochenodeoxycholate  (cytosol)
   Genes: SULT2A1

114. MAR01730, EC 3.1.6.2
   H2O + sulfochenodeoxycholate → chenodiol + H+ + sulfate  (cytosol)
   Genes: STS
   Evidence: PMID 1606923, 10049998 Closed in the default model.

115. RE1807C (MAR02889), EC 5.3.3.8
   3alpha,7alpha-dihydroxy-5beta-cholestan-26-al + H2O + NADP+ ⇌ 3alpha,7alpha-dihydroxy-5beta-cholestanate + 2 H+ + NADPH  (cytosol)
   Evidence: PMID 9660774